Benzoxazinoid biosynthesis in Synechocystis sp. PCC 6803 substr. GT-I
Subsystem of Path2Models BMID000000140861, a genome-scale metabolic model of Synechocystis sp. PCC 6803 substr. GT-I. It holds 1 reaction and 3 genes.
The model assigns no subsystems; reactions are grouped by the KEGG pathway of their KEGG reaction, so a group may be only a fragment of its pathway. Arrows are two-way because the pipeline did not curate directions.

1. (1S,2R)-1-C-(indol-3-yl)glycerol 3-phosphate D-glyceraldehyde-3-phosphate-lyase, EC 4.1.2.8, 4.2.1.20
   indole + D-glyceraldehyde 3-phosphate <=> (1S,2R)-1-C-(indol-3-yl)glycerol 3-phosphate(2-)  (intracellular)
   Genes: SYNGTI_0296 or MetaCyc_GJOT_300_MONOMER or MetaCyc_GJOT_2920_MONOMER
   KEGG R02340